Oscillatoria-nigro-viridis (paromita98/RECONSTRUCTION-OF-GENOME-SCALE-METABOLIC-MODEL): L-arginine biosynthesis IV (archaebacteria)
Organism: an organism or community that the file does not name
5 reactions and 5 genes.

reaction | equation | compartment | EC | gene rule | PMID
rxn00414_c0: hydrogen-carbonate:L-glutamine amido-ligase (ADP-forming, carbamate-phosphorylating) | H2O + 2 ATP + L-Glutamine + H2CO3 → Phosphate + 2 H+ + 2 ADP + L-Glutamate + Carbamoylphosphate | cytosol | 6.3.5.5, 2.7.2.9 | NC_019729_1_1273308_1276613 and NC_019729_1_3438880_3437783 | -
rxn01019_c0: Carbamoyl-phosphate:L-ornithine carbamoyltransferase | Carbamoylphosphate + Ornithine → Phosphate + H+ + Citrulline | cytosol | 2.1.3.3 | NC_019729_1_5840575_5839667 | -
rxn01434_c0: L-Citrulline:L-aspartate ligase (AMP-forming) | ATP + L-Aspartate + Citrulline → PPi + 2 H+ + AMP + L-Argininosuccinate | cytosol | 6.3.4.5 | NC_019729_1_2628151_2626955 | -
rxn00802_c0: 2-(Nomega-L-arginino)succinate arginine-lyase (fumarate-forming) | L-Argininosuccinate ⇌ Fumarate + L-Arginine | cytosol | 4.3.2.1 | NC_019729_1_3469959_3471329 | -
rxn07456_c0: rxn07456 | NH3 + 2 ATP + H2CO3 → Phosphate + 2 H+ + 2 ADP + Carbamoylphosphate | cytosol | 6.3.5.5, 2.7.2.9 | NC_019729_1_1273308_1276613 and NC_019729_1_3438880_3437783 | -

Genes: NC_019729_1_1273308_1276613, NC_019729_1_3438880_3437783, NC_019729_1_3469959_3471329, NC_019729_1_5840575_5839667, NC_019729_1_2628151_2626955